One subsystem of SRR9220573.asm1 (Gibbons-Lab/2021_microbiome_course_data), a genome-scale metabolic model of an organism or community that the file does not name: 19 reactions and 15 genes.
The model file names no subsystems; reactions are grouped by the subsystem or pathway that their identifiers have in BiGG, VMH, KEGG or MetaCyc, so a group may be only a fragment of its pathway.

- L-Lysine ⇌ D-Lysine in the cytosol. Lysine racemase (EC 5.1.1.5, 5.1.1.9), encoded by k141_23_229.
- FAD + H2O + D-Lysine → 6-Amino-2-oxohexanoate + FADH2 + Ammonium in the cytosol. D Amino acid dehydrogenase, encoded by k141_20_264.
- 6-Amino-2-oxohexanoate → Delta1-Piperideine-2-carboxylate + H2O in the cytosol. PPD2CSPp spontaneous cyclization reaction, spontaneous (no gene).
- Delta1-Piperideine-2-carboxylate + H+ + NADPH → L-pipecolic acid; piperidine-2-carboxylic acid + NADP+ in the cytosol. L PipecolateNADP 2 oxidoreductase (EC 1.5.1.1, 1.5.1.21, 1.5.1.25), encoded by k141_16_102.
- L-pipecolic acid; piperidine-2-carboxylic acid + O2 → Hydrogen peroxide + H+ + 2,3,4,5-Tetrahydropyridine-2-carboxylate in the cytosol. L Pipecolateoxygen 1 6 oxidoreductase (EC 1.5.3.7), no gene assigned.
- H2O + H+ + 2,3,4,5-Tetrahydropyridine-2-carboxylate ⇌ L 2 Aminoadipate 6 semialdehyde in the cytosol. AAPSAS (EC 1.2.1.31, 1.4.1.18), spontaneous (no gene).
- L 2 Aminoadipate 6 semialdehyde + H2O + NAD+ → L 2 Aminoadipate + 2 H+ + NADH in the cytosol. L-aminoadipate-semialdehyde dehydrogenase (NADH) (EC 1.2.1.31), encoded by k141_9_173.
- 2 Oxoadipate + L-Glutamate ⇌ L 2 Aminoadipate + 2-Oxoglutarate in the cytosol. 2 aminoadipate transaminase (EC 2.6.1.39), encoded by k141_12_287.
- 5-Aminopentanoate + 2-Oxoglutarate ⇌ L-Glutamate + 5-Oxopentanoate in the cytosol. 5-aminopentanoate:2-oxoglutarate aminotransferase (EC 2.6.1.48), encoded by k141_34_60.
- H2O + NAD+ + 5-Oxopentanoate ⇌ Glutarate + 2 H+ + NADH in the cytosol. Glutarate-semialdehyde:NAD+ oxidoreductase (EC 1.2.1.20), encoded by k141_13_35 or k141_34_59.
- ATP + CoA + Glutarate → ADP + Glutaryl-CoA mitochondria + Phosphate in the cytosol. Glutaryl-CoA synthetase (EC 6.2.1.6), encoded by k141_10_194.
- S-Glutaryldihydrolipoamide + CoA ⇌ Dihydrolipoamide + Glutaryl-CoA mitochondria in the cytosol. Glutaryl CoAdihydrolipoamide S succinyltransferase (EC 2.3.1.61), encoded by k141_10_196 or k141_10_197.
- FAD + Glutaryl-CoA mitochondria + H+ → Crotonoyl-CoA + CO2 + FADH2 in the cytosol. Glutaryl-CoA dehydrogenase (citosol) (EC 1.3.8.6, 1.3.99.7), encoded by k141_18_14.
- 2-Oxoglutarate + Glutarate + O2 → (S)-2-Hydroxyglutarate + CO2 + Succinate in the cytosol. Glutarate hydroxylase, encoded by k141_34_57.
- 1,5-Diaminopentane + 2-Oxoglutarate → L-Glutamate + H2O + H+ + Piperideine in the cytosol. Cadaverine aminotranferase, no gene assigned.
- 2 H2O + NAD+ + Piperideine → 5-Aminopentanoate + H+ + NADH in the cytosol. Piperideine dehydrogenase (EC 1.5.1), encoded by k141_32_383.
- 2-Oxoglutarate + D-Lysine ⇌ 6-Amino-2-oxohexanoate + D-Glutamate in the cytosol. D Lysine2 oxoglutarate aminotransferase, encoded by k141_23_228.
- D-Lysine + Pyruvate ⇌ 6-Amino-2-oxohexanoate + D-Alanine in the cytosol. D Lysinepyruvate aminotransferase, encoded by k141_23_228.
- 2 Oxoadipate + H+ + Lipoamide → S-Glutaryldihydrolipoamide + CO2 in the cytosol. 2 Oxoadipatelipoamde 2 oxidoreductase decarboxylating and acceptor succinylating (EC 1.2.4.2), encoded by k141_10_196.

Genes: k141_16_102, k141_9_173, k141_12_287, k141_34_60, k141_20_264, k141_23_228, k141_10_194, k141_10_196, k141_10_197, k141_34_57, k141_18_14, k141_23_229, k141_13_35, k141_34_59, k141_32_383

Subsystem: Lysine metabolism